lipoate salvage II in an organism or community that the file does not name
Subsystem of bsubtilis (hollowjellyfish0405/GEM-Analysis-gapseq-AlphaGEM-Zebrafish), a genome-scale metabolic model of an organism or community that the file does not name. It holds 3 reactions and 2 genes.

reaction | equation | compartment | EC | gene rule | PMID
ATP:lipoate adenylyltransferase | ATP + Lipoate -> PPi + Lipoyl-AMP | cytosol | 6.3.1.20, 2.7.7.63 | sp_O07608_O07608 and sp_P54511_P54511 | -
rxn07585 | Apoprotein + Lipoyl-AMP -> 2 H+ + AMP + Protein N6-(lipoyl)lysine | cytosol | 6.3.1.20, 2.7.7.63 | sp_O07608_O07608 and sp_P54511_P54511 | -
ATP:lipoate adenylyltransferase | ATP + (R)-Lipoic acid -> PPi + Lipoyl-AMP | cytosol | 6.3.1.20, 2.7.7.63 | sp_O07608_O07608 and sp_P54511_P54511 | -

Genes: sp_O07608_O07608, sp_P54511_P54511